Pathway: Degradation of aromatic compounds - Bacillus velezensis UCMB5036
KEGG pathway baml01220
Organism: Bacillus velezensis UCMB5036 (Prokaryotes > Bacteria > Bacilli > Bacillus)
Projected from a reference pathway through KEGG orthologs, so not all of it need apply to this organism.
Class: Pathway map

Reactions
  Catechol => 2-Hydroxymuconate semialdehyde. Catechol + Oxygen <=> 2-Hydroxymuconate semialdehyde (R00816, EC 1.13.11.2). Catalysed by catechol 2,3-dioxygenase: catE (BAM5036_0753).
  2-Hydroxymuconate <=> gamma-Oxalocrotonate (R03966, EC 5.3.2.6). Catalysed by 4-oxalocrotonate tautomerase: ywhB (BAM5036_3397).
  4-Methylcatechol => 2-Hydroxy-5-methyl-cis,cis-muconic semialdehyde. 4-Methylcatechol + Oxygen <=> 2-Hydroxy-5-methyl-cis,cis-muconic semialdehyde (R05295, EC 1.13.11.2). Catalysed by catechol 2,3-dioxygenase: catE.
  2-Hydroxy-5-methyl-cis,cis-muconate <=> 2-Oxo-5-methyl-cis-muconate (R05389, EC 5.3.2.6). Catalysed by 4-oxalocrotonate tautomerase: ywhB.
  2-Carboxy-2,5-dihydro-5-oxofuran-2-acetate => 2-Oxo-2,3-dihydrofuran-5-acetate. 2-Carboxy-2,5-dihydro-5-oxofuran-2-acetate <=> 2-Oxo-2,3-dihydrofuran-5-acetate + CO2 (R03470, EC 4.1.1.44). Catalysed by 4-carboxymuconolactone decarboxylase: pcaC (BAM5036_2988), BAM5036_3696.
  2,3-Dihydroxytoluene => 2-Hydroxy-6-keto-2,4-heptadienoate. 2,3-Dihydroxytoluene + Oxygen <=> 2-Hydroxy-6-keto-2,4-heptadienoate (R04089, EC 1.13.11.2). Catalysed by catechol 2,3-dioxygenase: catE.
  Phenol => 4-Hydroxybenzoate. 4-Hydroxybenzoate <=> Phenol + CO2 (R01238, EC 4.1.1.61). Catalysed by vanillate/4-hydroxybenzoate decarboxylase subunit C: bsdC (BAM5036_0340); flavin prenyltransferase: bsdB (BAM5036_0339); vanillate/4-hydroxybenzoate decarboxylase subunit D: bsdD (BAM5036_0341).
  4-Hydroxyphenylacetate => 3,4-Dihydroxyphenylacetate. 4-Hydroxyphenylacetate + Oxygen + NADH + H+ <=> 3,4-Dihydroxyphenylacetate + NAD+ + H2O (R02698, EC 1.14.14.9). Catalysed by 4-hydroxyphenylacetate 3-monooxygenase: yoaI (BAM5036_0217).
  3-Vinylcatechol => 2-Hydroxy-6-oxoocta-2,4,7-trienoate. 3-Vinylcatechol + Oxygen <=> 2-Hydroxy-6-oxoocta-2,4,7-trienoate (R05404, EC 1.13.11.2). Catalysed by catechol 2,3-dioxygenase: catE.
  1-Hydroxymethylnaphthalene => 1-Naphthaldehyde. 1-Hydroxymethylnaphthalene + NAD+ <=> 1-Naphthaldehyde + NADH + H+ (R06917, EC 1.1.1.1). Catalysed by S-(hydroxymethyl)glutathione dehydrogenase / alcohol dehydrogenase: adhB (BAM5036_0315), adhB (BAM5036_0516); alcohol dehydrogenase, propanol-preferring: adh (BAM5036_1685).
  (2-Naphthyl)methanol => 2-Naphthaldehyde. (2-Naphthyl)methanol + NAD+ <=> 2-Naphthaldehyde + NADH + H+ (R06927, EC 1.1.1.1). Catalysed by S-(hydroxymethyl)glutathione dehydrogenase / alcohol dehydrogenase: adhB; alcohol dehydrogenase, propanol-preferring: adh.
